# Cardiolipin Biosynthesis CL(a-15:0/18:2(9Z,11Z)/a-21:0/i-22:0) (SMP0242031)

Organism: Homo sapiens
Category: Metabolite Pathway / Metabolic

## Summary
Cardiolipin (CL) is an important component of the inner mitochondrial membrane where it constitutes about 20% of the total lipid composition. It is essential for the optimal function of numerous enzymes that are involved in mitochondrial energy metabolism (Wikipedia). Cardiolipin biosynthesis occurs mainly in the mitochondria, but there also exists an alternative synthesis route for CDP-diacylglycerol that takes place in the endoplasmic reticulum. This second route may supplement this pathway. All membrane-localized enzymes are coloured dark green in the image. First, dihydroxyacetone phosphate (or glycerone phosphate) from glycolysis is used by the cytosolic enzyme glycerol-3-phosphate dehydrogenase [NAD(+)] to synthesize sn-glycerol 3-phosphate. Second, the mitochondrial outer membrane enzyme glycerol-3-phosphate acyltransferase esterifies an acyl-group to the sn-1 position of sn-glycerol 3-phosphate to form 1-acyl-sn-glycerol 3-phosphate (lysophosphatidic acid or LPA). Third, the enzyme 1-acyl-sn-glycerol-3-phosphate acyltransferase converts LPA into phosphatidic acid (PA or 1,2-diacyl-sn-glycerol 3-phosphate) by esterifying an acyl-group to the sn-2 position of the glycerol backbone. PA is then transferred to the inner mitochondrial membrane to continue cardiolipin synthesis. Fourth, magnesium-dependent phosphatidate cytidylyltransferase catalyzes the conversion of PA into CDP-diacylglycerol. Fifth, CDP-diacylglycerol--glycerol-3-phosphate 3-phosphatidyltransferase synthesizes phosphatidylglycerophosphate (PGP). Sixth, phosphatidylglycerophosphatase and protein-tyrosine phosphatase dephosphorylates PGP to form phosphatidylglycerol (PG). Last, cardiolipin synthase catalyzes the synthesis of cardiolipin by transferring a phosphatidyl group from a second CDP-diacylglycerol to PG. It requires a divalent metal cation cofactor.

## Reactions among these elements
1. Dihydroxyacetone phosphate + NADH => Glycerol 3-phosphate + NAD; catalysed by Glycerol-3-phosphate dehydrogenase [NAD(+)], cytoplasmic (GPD1)

## Proteins
Glycerol-3-phosphate dehydrogenase [NAD(+)], cytoplasmic (GPD1, P21695); 1-Acyl-sn-glycerol-3-phosphate acyltransferase epsilon (AGPAT5, Q9NUQ2); Phosphatidate cytidylyltransferase 2 (CDS2, O95674); CDP-diacylglycerol--glycerol-3-phosphate 3-phosphatidyltransferase, mitochondrial (PGS1, Q32NB8); Phosphatidylglycerophosphatase and protein-tyrosine phosphatase 1 (PTPMT1, Q8WUK0); Cardiolipin synthase (CRLS1, Q9UJA2); Glycerol-3-phosphate acyltransferase

## Genes in the diagram
GPAM

## Metabolites
(9Z,11Z)-Octadecadienoyl-CoA; Anteisopentadecanoyl-CoA; CDP-DG(a-15:0/18:2(9Z,11Z)); CDP-DG(a-21:0/i-22:0); Coenzyme A; Cytidine monophosphate; Cytidine triphosphate; Dihydroxyacetone phosphate; Glycerol 3-phosphate; Hydrogen Ion; NAD; NADH; PG(16:0/16:0); Phosphate; Pyrophosphate; Water

## References
PMID 16678169, PMID 21173190, PMID 22409430, PMID 16460752, PMID 24549054, PMID 7772607, PMID 14702039, PMID 17974005